One subsystem of AGORA2 Acinetobacter calcoaceticus PHEA 2, a genome-scale metabolic model of Acinetobacter calcoaceticus PHEA 2, version 2.01: 5 reactions and 9 genes.

1. Propanoate:CoA ligase (AMP-forming) irreversible
   ATP + H+ + Propionate → Propinol adenylate + Diphosphate  (cytosol)
   Genes: g.3519.peg.2062 or g.3519.peg.2207 or g.3519.peg.1653 or g.3519.peg.1885

2. Propinol Adenylate:Coa Ligase (AMP-Forming) Ec:6.2.1.17 Ec:6.2.1.1
   Propinol adenylate + CoA ⇌ AMP + H+ + Propanoyl-CoA  (cytosol)
   Genes: g.3519.peg.1885 or g.3519.peg.2062 or g.3519.peg.2207 or g.3519.peg.1653

3. ATP:(R)-Glycerate 3-Phosphotransferase Ec:2.7.1.31
   ATP + D-glycerate → 3-Phospho-D-glycerate + ADP + H+  (cytosol)
   Genes: g.3519.peg.1882

4. Isocitrate:NADP+ Oxidoreductase (Decarboxylating) Ec:1.1.1.42
   Isocitrate + NADP+ ⇌ oxalatosuccinate(3-) + H+ + NADPH  (cytosol)
   Genes: g.3519.peg.1297 or g.3519.peg.1341 or g.3519.peg.1472 or g.3519.peg.1714

5. Oxalosuccinate:NADP+ Oxidoreductase (Decarboxylating) Ec:1.1.1.42
   oxalatosuccinate(3-) + H+ → 2-Oxoglutarate + CO2  (cytosol)
   Genes: g.3519.peg.1297 or g.3519.peg.1472 or g.3519.peg.1341 or g.3519.peg.1714

Subsystem: Unassigned